One subsystem of Lactobacillus plantarum strain BLS41 (Tjmoutinho/Lactobacillus), a genome-scale metabolic model of Lactiplantibacillus plantarum: 4 reactions and 3 genes.
The model file names no subsystems; reactions are grouped by the subsystem or pathway that their identifiers have in BiGG, VMH, KEGG or MetaCyc, so a group may be only a fragment of its pathway.

- H2O + H+ + Cyromazine ⇌ NH3 + N-Cyclopropylammeline in the cytosol. rxn04779 (EC 3.5.4.-), encoded by 1590_._468_._peg_._728.
- H2O + H+ + N-Cyclopropylammeline ⇌ NH3 + N-Cyclopropylammelide in the cytosol. rxn04780 (EC 3.5.4.-), encoded by 1590_._468_._peg_._728.
- H2O + H+ + N-Cyclopropylammelide ⇌ Cyanuric acid + Cyclopropylamine in the cytosol. rxn04781 (EC 3.5.4.-), encoded by 1590_._468_._peg_._728.
- H2O + Biuret ⇌ NH3 + Allophanate in the cytosol. biuret amidohydrolase (EC 3.5.1.84), encoded by 1590_._468_._peg_._1386 or 1590_._468_._peg_._748.

Genes: 1590_._468_._peg_._728, 1590_._468_._peg_._1386, 1590_._468_._peg_._748

Subsystem: Atrazine degradation